iVnat (biosustain/iVnat): Reactions with no subsystem (part 3 of 4)
Organism: an organism or community that the file does not name
479 reactions and 492 genes.

237. aminopeptidase (rxn12642_c0), EC 3.4.13.18
   H2O + Ala_His <-> L_Histidine + L_Alanine  (cytosol_0)
   Genes: PN96_RS02295 or PN96_RS00625 or PN96_RS05670 or PN96_RS10295 or (PN96_RS05030 or PN96_RS14890) or PN96_RS10635 or (PN96_RS05030 or PN96_RS14890)

238. methionyl aminopeptidase (rxn12644_c0)
   H2O + ala L Thr L <-> L_Threonine + L_Alanine  (cytosol_0)
   Genes: PN96_RS02295 or PN96_RS00625 or PN96_RS05670 or PN96_RS10295 or (PN96_RS05030 or PN96_RS14890) or PN96_RS10635 or (PN96_RS05030 or PN96_RS14890)

239. aminopeptidase (rxn12639_c0), EC 3.4.13.18
   H2O + Ala_Gln <-> L_Alanine + L_Glutamine  (cytosol_0)
   Genes: PN96_RS02295 or PN96_RS00625 or PN96_RS05670 or PN96_RS10295 or (PN96_RS14890 or PN96_RS05030) or PN96_RS10635 or (PN96_RS14890 or PN96_RS05030)

240. methionyl aminopeptidase (rxn12640_c0)
   H2O + ala L glu L <-> L_Alanine + L_Glutamate  (cytosol_0)
   Genes: PN96_RS02295 or PN96_RS00625 or PN96_RS05670 or PN96_RS10295 or (PN96_RS05030 or PN96_RS14890) or PN96_RS10635 or (PN96_RS05030 or PN96_RS14890)

241. aminopeptidase (rxn12633_c0), EC 3.4.13.18
   H2O + ala L asp L <-> L_Alanine + L_Aspartate  (cytosol_0)
   Genes: PN96_RS02295 or PN96_RS00625 or PN96_RS05670 or PN96_RS10295 or (PN96_RS14890 or PN96_RS05030) or PN96_RS10635 or (PN96_RS05030 or PN96_RS14890)

242. methionyl aminopeptidase (rxn12636_c0)
   H plus + H2O + met L ala L <-> L_Alanine + L_Methionine  (cytosol_0)
   Genes: PN96_RS02295 or PN96_RS00625 or PN96_RS05670 or PN96_RS10295 or (PN96_RS14890 or PN96_RS05030) or PN96_RS10635 or (PN96_RS14890 or PN96_RS05030)

243. aminopeptidase (rxn12635_c0), EC 3.4.13.18
   H2O + Gly_Met <-> Glycine + L_Methionine  (cytosol_0)
   Genes: PN96_RS02295 or PN96_RS00625 or PN96_RS05670 or PN96_RS10295 or (PN96_RS14890 or PN96_RS05030) or PN96_RS10635 or (PN96_RS05030 or PN96_RS14890)

244. Glutathione poly4 glutamyl cysteinylglycine 4 glutamylcysteinyltransferase (rxn06540_c0), EC 2.3.2.15
   GSH + Glu Cysn Gly <-> Glu Cysn plus 1 Gly + Glycine  (cytosol_0)
   Genes: PN96_RS13920_CDS_1

245. Glycodeoxycholate amidohydrolase (rxn03094_c0), EC 3.5.1.24
   H2O + Glycodeoxycholate <-> Glycine + Deoxycholate  (cytosol_0)
   Genes: PN96_RS14735_CDS_1 or PN96_RS14735

246. methionyl aminopeptidase (rxn12645_c0)
   H2O + gly asn L <-> L_Asparagine + Glycine  (cytosol_0)
   Genes: PN96_RS02295 or PN96_RS00625 or PN96_RS05670 or PN96_RS10295 or (PN96_RS14890 or PN96_RS05030) or PN96_RS10635 or (PN96_RS14890 or PN96_RS05030)

247. Taurodeoxycholate amidohydrolase (rxn03095_c0), EC 3.5.1.24
   H2O + Taurodeoxycholate <-> Taurine + Deoxycholate  (cytosol_0)
   Genes: PN96_RS14735 or PN96_RS14735_CDS_1

248. 10-Formyltetrahydrofolate:L-glutamate ligase (ADP-forming) (rxn01210_c0), EC 6.3.2.12, 6.3.2.17
   10_Formyltetrahydrofolate + ATP + L_Glutamate -> H plus + 10 Formyl THF L glutamate + ADP + Phosphate  (cytosol_0)
   Genes: PN96_RS02975 and PN96_RS02975

249. glycerol-3-phosphate acyltransferase (C16:1) (rxn08550_c0), EC 2.3.1.15
   Hexadecenoyl_ACP + 2 H plus + Glycerol 3 phosphate -> 1 hexadec 9 enoyl sn glycerol 3 phosphate + ACP  (cytosol_0)
   Genes: PN96_RS14235 or (PN96_RS03540 and PN96_RS11590)

250. Lysophospholipase L1 (2-acylglycerophosphotidate, n-C16:1) (periplasm) (rxn08800_c0), EC 3.1.1.5
   H2O + 1 hexadec 9 enoyl sn glycerol 3 phosphate <-> 2 H plus + Glycerol 3 phosphate + hexadecenoate  (cytosol_0)
   Genes: PN96_RS14115_CDS_1 or PN96_RS14115

251. Lysophospholipase L1 (2-acylglycerophosphoglycerol, n-C14:0) (periplasm) (rxn08811_c0), EC 3.1.1.5
   1 Acyl sn glycero 3 phosphoglycerol tetradecanoyl + H2O <-> H plus + Myristic_acid + Glycerophosphoglycerol  (cytosol_0)
   Genes: PN96_RS14115 or PN96_RS14115_CDS_1

252. 6-methyl-3-oxo-heptanoyl-ACP:NADP+ oxidoreductase (rxn05414_c0), EC 1.1.1.0
   6 methyl 3 oxo heptanoyl ACP + H plus + NADPH <-> 6 methyl 3 hydroxy heptanoyl ACP + NADP  (cytosol_0)
   Genes: PN96_RS18520 or PN96_RS03555 or PN96_RS22010 or PN96_RS17995 or PN96_RS20300

253. glycerol-3-phosphate acyltransferase (C16:0) (rxn08549_c0), EC 2.3.1.15
   Palmitoyl_ACP + 2 H plus + Glycerol 3 phosphate -> 1 hexadecanoyl sn glycerol 3 phosphate + ACP  (cytosol_0)
   Genes: PN96_RS14235 or (PN96_RS11590 and PN96_RS03540)

254. Phosphatidylserine decarboxylase (n-C18:1) (rxn09203_c0), EC 4.1.1.65
   2 H plus + phosphatidylserine dioctadec 11 enoyl <-> CO2 + phosphatidylethanolamine dioctadec 11 enoyl  (cytosol_0)
   Genes: PN96_RS14650 or PN96_RS14650_CDS_1

255. Lysophospholipase L2 (2-acylglycerophosphoethanolamine, n-C16:1) (rxn08842_c0), EC 3.1.1.5
   2 Acyl sn glycero 3 phosphoethanolamine hexadec 9 enoyl + H2O <-> H plus + Glycerophosphoethanolamine + hexadecenoate  (cytosol_0)
   Genes: PN96_RS14115_CDS_1 or PN96_RS14115

256. acyl-CoA dehydrogenase (dodecanoyl-CoA) (rxn10013_c0)
   NADH + H plus + 2E Dodecenoyl CoA -> Lauroyl_CoA + NAD  (cytosol_0)
   Genes: PN96_RS07520

257. isoheptadecanoyl-phosphatidylserine decarboxylase (rxn10232_c0), EC 4.1.1.65
   Diisoheptadecanoylphosphatidylserine + 2 H plus <-> CO2 + Diisoheptadecanoylphosphatidylethanolamine  (cytosol_0)
   Genes: PN96_RS14650 or PN96_RS14650_CDS_1

258. 4-methyl-3-oxo-hexanoyl-ACP:NADP+ oxidoreductase (rxn05360_c0), EC 1.1.1.0
   4 methyl 3 oxo hexanoyl ACP + H plus + NADPH <-> 4 methyl 3 hydroxy hexanoyl ACP + NADP  (cytosol_0)
   Genes: PN96_RS20300 or PN96_RS17995 or PN96_RS03555 or PN96_RS22010 or PN96_RS18520

259. 4-methyl-3-hydroxy-hexanoyl-ACP hydro-lyase (rxn05361_c0), EC 4.2.1.0
   4 methyl 3 hydroxy hexanoyl ACP -> H2O + 4 methyl trans hex 2 enoyl ACP  (cytosol_0)
   Genes: unknown gene

260. 4-methyl-trans-hex-2-enoyl-ACP:NAD+ oxidoreductase (A-specific) (rxn05433_c0), EC 1.3.1.0
   NADH + H plus + 4 methyl trans hex 2 enoyl ACP -> 4 methyl hexanoyl ACP + NAD  (cytosol_0)
   Genes: unknown gene

261. 4-methyl-hexanoyl-ACP:malonyl-[acyl-carrier-protein] C-acyltransferase (decarboxylating) (rxn05363_c0), EC 2.3.1.0
   Malonyl acyl carrierprotein + 4 methyl hexanoyl ACP -> 6 methyl 3 oxo octanoyl ACP + CO2 + ACP  (cytosol_0)
   Genes: PN96_RS03565 and (PN96_RS03545 or PN96_RS20655)

262. protein dithiol NADP plus oxidoreductase (rxn06526_c0), EC 1.8.1.8
   Protein_dithiol + NADP <-> Protein_disulfide + H plus + NADPH  (cytosol_0)
   Genes: PN96_RS14465

263. Ferredoxin:NADP+ oxidoreductase (rxn05937_c0), EC 1.18.1.2
   Reducedferredoxin + H plus + NADP <-> Oxidizedferredoxin + NADPH  (cytosol_0)
   Genes: PN96_RS15720 or PN96_RS21975

264. isoheptadecanoyl-phosphatidate cytidylyltransferase (rxn10220_c0), EC 2.7.7.41
   CTP + 1 2 diisoheptadecanoyl sn glycerol 3 phosphate <-> PPi + H plus + CDP 1 2 diisoheptadecanoylglycerol  (cytosol_0)
   Genes: PN96_RS02325

265. Lysophospholipase L1 (2-acylglycerophosphoglycerol, n-C18:1) (periplasm) (rxn08816_c0), EC 3.1.1.5
   H2O + 1 Acyl sn glycero 3 phosphoglycerol octadec 11 enoyl <-> H plus + Glycerophosphoglycerol + octadecenoate  (cytosol_0)
   Genes: PN96_RS14115 or PN96_RS14115_CDS_1

266. rxn06759 (rxn06759_c0), EC 2.4.99.8
   GM1 + CMP N acetylneuraminate <-> H plus + CMP + GD1b  (cytosol_0)
   Genes: PN96_RS10215 or PN96_RS10215_CDS_1

267. 10-methyl-3-oxo-dodecanoyl-ACP:NADP+ oxidoreductase (rxn05372_c0), EC 1.1.1.0
   H plus + NADPH + 10 methyl 3 oxo dodecanoyl ACP <-> NADP + 10 methyl 3 hydroxy dodecanoyl ACP  (cytosol_0)
   Genes: PN96_RS03555 or PN96_RS22010 or PN96_RS18520 or PN96_RS20300 or PN96_RS17995

268. 10-methyl-3-hydroxy-dodecanoyl-ACP hydro-lyase (rxn05373_c0), EC 4.2.1.0
   10 methyl 3 hydroxy dodecanoyl ACP -> H2O + 10 methyl trans dodec 2 enoyl ACP  (cytosol_0)
   Genes: unknown gene

269. 10-methyl-trans-dodec-2-enoyl-ACP:NAD+ oxidoreductase (A-specific) (rxn05436_c0), EC 1.3.1.0
   NADH + H plus + 10 methyl trans dodec 2 enoyl ACP -> 10 methyl dodecanoyl ACP + NAD  (cytosol_0)
   Genes: unknown gene

270. 10-methyl-dodecanoyl-ACP:malonyl-[acyl-carrier-protein] C-acyltransferase (decarboxylating) (rxn05375_c0), EC 2.3.1.0
   Malonyl acyl carrierprotein + 10 methyl dodecanoyl ACP -> CO2 + ACP + 12 methyl 3 oxo tetra decanoyl ACP  (cytosol_0)
   Genes: PN96_RS03565 and (PN96_RS03545 or PN96_RS20655)

271. 12-methyl-3-oxo-tridecanoyl-ACP:NADP+ oxidoreductase (rxn05426_c0), EC 1.1.1.0
   H plus + NADPH + 12 methyl 3 oxo tridecanoyl ACP <-> NADP + 12 methyl 3 hydroxy tridecanoyl ACP  (cytosol_0)
   Genes: PN96_RS20300 or PN96_RS17995 or PN96_RS22010 or PN96_RS03555 or PN96_RS18520

272. Lysophospholipase L2 (2-acylglycerophosphoglycerol, n-C16:1) (rxn08849_c0), EC 3.1.1.5
   2 Acyl sn glycero 3 phosphoglycerol hexadec 9 enoyl + H2O <-> H plus + Glycerophosphoglycerol + hexadecenoate  (cytosol_0)
   Genes: PN96_RS14115 or PN96_RS14115_CDS_1

273. rxn11584 (rxn11584_c0), EC 3.1.8.1
   H2O + Aryl dialkyl phosphate <-> H plus + Phenol + Dialkyl_phosphate  (cytosol_0)
   Genes: PN96_RS17300_CDS_1 or PN96_RS17300

274. rhamnosyltransferase I (LPS core biosynthesis) (rxn09225_c0)
   4 H plus + kdo phospho heptosyl phospho heptosyl heptosyl kdo2 lipidA + dTDP_rhamnose -> dTDP + inner core oligosaccharide lipid A  (cytosol_0)
   Genes: unknown gene

275. glucosyltransferase I (LPS core synthesis) (rxn08618_c0)
   UDP_glucose + inner core oligosaccharide lipid A -> UDP + 4 H plus + glucosyl inner core oligosaccharide lipid A  (cytosol_0)
   Genes: unknown gene

276. galactosyltransferase I (LPS core synthesis) (rxn08583_c0)
   UDP_glucose + glucosyl inner core oligosaccharide lipid A -> UDP + galactosyl glucosyl inner core oligosaccharide lipid A  (cytosol_0)
   Genes: unknown gene

277. glucosyltransferase II (LPS core synthesis) (rxn08619_c0)
   UDP_glucose + galactosyl glucosyl inner core oligosaccharide lipid A -> UDP + glucosyl galactosyl glucosyl inner core oligosaccharide lipid A  (cytosol_0)
   Genes: unknown gene

278. glucosyltransferase III (LPS core synthesis) (rxn08620_c0)
   UDP_glucose + glucosyl galactosyl glucosyl inner core oligosaccharide lipid A -> UDP + glucosyl glucosyl galactosyl glucosyl inner core oligosaccharide lipid A  (cytosol_0)
   Genes: unknown gene

279. heptosyltransferase IV (LPS core synthesis) (rxn08713_c0)
   glucosyl glucosyl galactosyl glucosyl inner core oligosaccharide lipid A + ADP L glycero D manno heptose -> core oligosaccharide lipid A + ADP  (cytosol_0)
   Genes: unknown gene

280. Glycerophosphodiester phosphodiesterase (Glycerophosphoglycerol) (rxn08669_c0), EC 3.1.4.46
   H2O + Glycerophosphoglycerol -> H plus + Glycerol 3 phosphate + Glycerol  (cytosol_0)
   Genes: PN96_RS01995 or PN96_RS17010

281. isopentadecanoyl-CDPdiacylglycerol:sn-glycerol-3-phosphate 3-phosphatidyltransferase (rxn10262_c0), EC 2.7.8.5
   Glycerol 3 phosphate + CDP 1 2 diisopentadecanoylglycerol <-> Diisopentadecanoylphosphatidylglycerophosphate + CMP  (cytosol_0)
   Genes: PN96_RS04035 or PN96_RS04035_CDS_1

282. isopentadecanoyl-Phosphatidylglycerophosphate phosphohydrolase (rxn10268_c0), EC 3.1.3.27
   Diisopentadecanoylphosphatidylglycerophosphate + H2O -> H plus + Diisopentadecanoylphosphatidylglycerol + Phosphate  (cytosol_0)
   Genes: (PN96_RS10225 or PN96_RS10225_CDS_1) or PN96_RS16885

283. isopentadecanoyl-cardiolipin synthase (rxn10340_c0)
   2 Diisopentadecanoylphosphatidylglycerol <-> Isopentadecanoylcardiolipin B subtilis + Glycerol  (cytosol_0)
   Genes: PN96_RS17585 or PN96_RS07705

284. stearoyl-cardiolipin synthase (rxn10336_c0)
   2 Phosphatidylglycerol_dioctadecanoyl <-> Stearoylcardiolipin B subtilis + Glycerol  (cytosol_0)
   Genes: PN96_RS07705 or PN96_RS17585

285. isoheptadecanoyl-cardiolipin synthase (rxn10337_c0)
   2 Diisoheptadecanoylphosphatidylglycerol <-> Isoheptadecanoylcardiolipin B subtilis + Glycerol  (cytosol_0)
   Genes: PN96_RS07705 or PN96_RS17585

286. anteisoheptadecanoyl-cardiolipin synthase (rxn10338_c0)
   2 Dianteisoheptadecanoylphosphatidylglycerol <-> Anteisoheptadecanoylcardiolipin B subtilis + Glycerol  (cytosol_0)
   Genes: PN96_RS07705 or PN96_RS17585

287. myristoyl-cardiolipin synthase (rxn10335_c0)
   2 Phosphatidylglycerol_ditetradecanoyl <-> Myristoylcardiolipin B subtilis + Glycerol  (cytosol_0)
   Genes: PN96_RS07705 or PN96_RS17585

288. isohexadecanoyl-cardiolipin synthase (rxn10342_c0)
   2 Diisohexadecanoylphosphatidylglycerol <-> Isohexadecanoylcardiolipin B subtilis + Glycerol  (cytosol_0)
   Genes: PN96_RS07705 or PN96_RS17585

289. palmitoyl-cardiolipin synthase (rxn10334_c0)
   2 Phosphatidylglycerol_dihexadecanoyl <-> Palmitoylcardiolipin B subtilis + Glycerol  (cytosol_0)
   Genes: PN96_RS17585 or PN96_RS07705

290. isotetradecanoyl-cardiolipin synthase (rxn10339_c0)
   2 Diisotetradecanoylphosphatidylglycerol <-> Isotetradecanoylcardiolipin B subtilis + Glycerol  (cytosol_0)
   Genes: PN96_RS17585 or PN96_RS07705

291. anteisopentadecanoyl-cardiolipin synthase (rxn10341_c0)
   2 Dianteisopentadecanoylphosphatidylglycerol <-> Anteisopentadecanoylcardiolipin B subtilis + Glycerol  (cytosol_0)
   Genes: PN96_RS17585 or PN96_RS07705

292. anteisopentadecanoyl-CDPdiacylglycerol:sn-glycerol-3-phosphate 3-phosphatidyltransferase (rxn10263_c0), EC 2.7.8.5
   Glycerol 3 phosphate + CDP 1 2 dianteisopentadecanoylglycerol <-> Dianteisopentadecanoylphosphatidylglycerophosphate + CMP  (cytosol_0)
   Genes: PN96_RS04035 or PN96_RS04035_CDS_1

293. anteisopentadecanoyl-Phosphatidylglycerophosphate phosphohydrolase (rxn10269_c0), EC 3.1.3.27
   Dianteisopentadecanoylphosphatidylglycerophosphate + H2O -> H plus + Dianteisopentadecanoylphosphatidylglycerol + Phosphate  (cytosol_0)
   Genes: (PN96_RS10225 or PN96_RS10225_CDS_1) or PN96_RS16885

294. Phosphatidylglycerol synthase (n-C16:0) (rxn09111_c0), EC 2.7.8.5
   CDP 1 2 dihexadecanoylglycerol + Glycerol 3 phosphate <-> CMP + Phosphatidylglycerophosphate_dihexadecanoyl  (cytosol_0)
   Genes: PN96_RS04035 or PN96_RS04035_CDS_1

295. phosphatidylglycerol phosphate phosphatase (n-C16:0) (rxn09104_c0), EC 3.1.3.27
   H2O + Phosphatidylglycerophosphate_dihexadecanoyl -> H plus + Phosphatidylglycerol_dihexadecanoyl + Phosphate  (cytosol_0)
   Genes: (PN96_RS10225 or PN96_RS10225_CDS_1) or PN96_RS16885

296. Phosphatidylglycerol synthase (n-C18:1) (rxn09114_c0), EC 2.7.8.5
   CDP 1 2 dioctadec 11 enoylglycerol + Glycerol 3 phosphate <-> CMP + Phosphatidylglycerophosphate dioctadec 11 enoyl  (cytosol_0)
   Genes: PN96_RS04035 or PN96_RS04035_CDS_1

297. phosphatidylglycerol phosphate phosphatase (n-C18:1) (rxn09107_c0), EC 3.1.3.27
   H2O + Phosphatidylglycerophosphate dioctadec 11 enoyl -> Phosphatidylglycerol dioctadec 11 enoyl + H plus + Phosphate  (cytosol_0)
   Genes: (PN96_RS10225 or PN96_RS10225_CDS_1) or PN96_RS16885

298. sn-glycerol 3-phosphate:ubiquinone oxidoreductase (rxn14017_c0), EC 1.1.5.3
   Glycerol 3 phosphate + Q <-> Glycerone_phosphate + QH2  (cytosol_0)
   Genes: PN96_RS01970_CDS_1

299. sn-glycerol 3-phosphate:quinone oxidoreductase (rxn14229_c0), EC 1.1.5.3
   Glycerol 3 phosphate + Chinone <-> Quinol + Glycerone_phosphate  (cytosol_0)
   Genes: PN96_RS01970_CDS_1

300. Arbutin 6-phosphate glucohydrolase (rxn08025_c0), EC 3.2.1.86
   Arbutin_6P + H2O <-> D glucose 6 phosphate + Quinol  (cytosol_0)
   Genes: PN96_RS17925 or PN96_RS08795 or PN96_RS17915_CDS_1 or PN96_RS17915 or PN96_RS17925_CDS_1 or PN96_RS08795_CDS_1 or PN96_RS06625 or PN96_RS19720

301. Glycerone phosphate phosphohydrolase (alkaline optimum) (rxn00743_c0), EC 3.1.3.1, 3.1.3.2
   H2O + Glycerone_phosphate -> Glycerone + Phosphate  (cytosol_0)
   Genes: PN96_RS22780 or PN96_RS07380_CDS_1 or PN96_RS03055_CDS_1 or PN96_RS03055

302. isohexadecanoyl-CDPdiacylglycerol:sn-glycerol-3-phosphate 3-phosphatidyltransferase (rxn10264_c0), EC 2.7.8.5
   Glycerol 3 phosphate + CDP 1 2 diisohexadecanoylglycerol <-> Diisohexadecanoylphosphatidylglycerophosphate + CMP  (cytosol_0)
   Genes: PN96_RS04035 or PN96_RS04035_CDS_1

303. isohexadecanoyl-Phosphatidylglycerophosphate phosphohydrolase (rxn10270_c0), EC 3.1.3.27
   Diisohexadecanoylphosphatidylglycerophosphate + H2O -> H plus + Diisohexadecanoylphosphatidylglycerol + Phosphate  (cytosol_0)
   Genes: (PN96_RS10225 or PN96_RS10225_CDS_1) or PN96_RS16885

304. glycerol-3-phosphate acyltransferase (C12:0) (rxn08546_c0), EC 2.3.1.15
   Dodecanoyl_ACP + Glycerol 3 phosphate -> 1 dodecanoyl sn glycerol 3 phosphate + ACP  (cytosol_0)
   Genes: PN96_RS14235 or (PN96_RS11590 and PN96_RS03540)

305. glycerol-3-phosphate dehydrogenase (menaquinone-8) (rxn08557_c0), EC 1.1.99.5
   Menaquinone_8 + Glycerol 3 phosphate -> Menaquinol_8 + Glycerone_phosphate  (cytosol_0)
   Genes: PN96_RS01970

306. Phosphatidylglycerol synthase (n-C18:0) (rxn09113_c0), EC 2.7.8.5
   CDP 1 2 dioctadecanoylglycerol + Glycerol 3 phosphate <-> CMP + Phosphatidylglycerophosphate_dioctadecanoyl  (cytosol_0)
   Genes: PN96_RS04035 or PN96_RS04035_CDS_1

307. phosphatidylglycerol phosphate phosphatase (n-C18:0) (rxn09106_c0), EC 3.1.3.27
   H2O + Phosphatidylglycerophosphate_dioctadecanoyl -> H plus + Phosphatidylglycerol_dioctadecanoyl + Phosphate  (cytosol_0)
   Genes: (PN96_RS10225 or PN96_RS10225_CDS_1) or PN96_RS16885

308. glycerol-3-phosphate acyltransferase (C14:0) (rxn08547_c0), EC 2.3.1.15
   Myristoyl_ACP + Glycerol 3 phosphate -> 1 tetradecanoyl sn glycerol 3 phosphate + ACP  (cytosol_0)
   Genes: PN96_RS14235 or (PN96_RS11590 and PN96_RS03540)

309. isotetradecanoyl-glycerol-3-phosphate O-acyltransferase (rxn10207_c0), EC 2.3.1.15
   fa1coa + Glycerol 3 phosphate -> CoA + 1 isotetradecanoyl sn glycerol 3 phosphate  (cytosol_0)
   Genes: PN96_RS14235 or (PN96_RS03540 and PN96_RS11590)

310. isohexadecanoyl-glycerol-3-phosphate O-acyltransferase (rxn10210_c0), EC 2.3.1.15
   fa6coa + Glycerol 3 phosphate -> CoA + 1 isohexadecanoyl sn glycerol 3 phosphate  (cytosol_0)
   Genes: PN96_RS14235 or (PN96_RS03540 and PN96_RS11590)

311. Phosphatidylglycerol synthase (n-C14:1) (rxn09110_c0), EC 2.7.8.5
   CDP 1 2 ditetradec 7 enoylglycerol + Glycerol 3 phosphate <-> CMP + Phosphatidylglycerophosphate ditetradec 7 enoyl  (cytosol_0)
   Genes: PN96_RS04035 or PN96_RS04035_CDS_1

312. phosphatidylglycerol phosphate phosphatase (n-C14:1) (rxn09103_c0), EC 3.1.3.27
   H2O + Phosphatidylglycerophosphate ditetradec 7 enoyl -> Phosphatidylglycerol ditetradec 7 enoyl + H plus + Phosphate  (cytosol_0)
   Genes: (PN96_RS10225_CDS_1 or PN96_RS10225) or PN96_RS16885

313. anteisoheptadecanoyl-glycerol-3-phosphate O-acyltransferase (rxn10206_c0), EC 2.3.1.15
   fa12coa + Glycerol 3 phosphate -> CoA + 1 anteisoheptadecanoyl sn glycerol 3 phosphate  (cytosol_0)
   Genes: PN96_RS14235 or (PN96_RS03540 and PN96_RS11590)

314. anteisoheptadecanoyl-CDPdiacylglycerol:sn-glycerol-3-phosphate 3-phosphatidyltransferase (rxn10260_c0), EC 2.7.8.5
   Glycerol 3 phosphate + CDP 1 2 dianteisoheptadecanoylglycerol <-> Dianteisoheptadecanoylphosphatidylglycerophosphate + CMP  (cytosol_0)
   Genes: PN96_RS04035_CDS_1 or PN96_RS04035

315. anteisoheptadecanoyl-Phosphatidylglycerophosphate phosphohydrolase (rxn10266_c0), EC 3.1.3.27
   Dianteisoheptadecanoylphosphatidylglycerophosphate + H2O -> H plus + Dianteisoheptadecanoylphosphatidylglycerol + Phosphate  (cytosol_0)
   Genes: (PN96_RS10225 or PN96_RS10225_CDS_1) or PN96_RS16885

316. Phosphatidylglycerol synthase (n-C14:0) (rxn09109_c0), EC 2.7.8.5
   CDP 1 2 ditetradecanoylglycerol + Glycerol 3 phosphate <-> CMP + Phosphatidylglycerophosphate_ditetradecanoyl  (cytosol_0)
   Genes: PN96_RS04035 or PN96_RS04035_CDS_1

317. phosphatidylglycerol phosphate phosphatase (n-C14:0) (rxn09102_c0), EC 3.1.3.27
   H2O + Phosphatidylglycerophosphate_ditetradecanoyl -> Phosphatidylglycerol_ditetradecanoyl + H plus + Phosphate  (cytosol_0)
   Genes: (PN96_RS10225 or PN96_RS10225_CDS_1) or PN96_RS16885

318. isoheptadecanoyl-CDPdiacylglycerol:sn-glycerol-3-phosphate 3-phosphatidyltransferase (rxn10259_c0), EC 2.7.8.5
   Glycerol 3 phosphate + CDP 1 2 diisoheptadecanoylglycerol <-> Diisoheptadecanoylphosphatidylglycerophosphate + CMP  (cytosol_0)
   Genes: PN96_RS04035_CDS_1 or PN96_RS04035

319. isoheptadecanoyl-Phosphatidylglycerophosphate phosphohydrolase (rxn10265_c0), EC 3.1.3.27
   Diisoheptadecanoylphosphatidylglycerophosphate + H2O -> H plus + Diisoheptadecanoylphosphatidylglycerol + Phosphate  (cytosol_0)
   Genes: (PN96_RS10225_CDS_1 or PN96_RS10225) or PN96_RS16885

320. isotetradecanoyl-CDPdiacylglycerol:sn-glycerol-3-phosphate 3-phosphatidyltransferase (rxn10261_c0), EC 2.7.8.5
   Glycerol 3 phosphate + CDP 1 2 diisotetradecanoylglycerol <-> Diisotetradecanoylphosphatidylglycerophosphate + CMP  (cytosol_0)
   Genes: PN96_RS04035 or PN96_RS04035_CDS_1

321. isotetradecanoyl-Phosphatidylglycerophosphate phosphohydrolase (rxn10267_c0), EC 3.1.3.27
   Diisotetradecanoylphosphatidylglycerophosphate + H2O -> H plus + Diisotetradecanoylphosphatidylglycerol + Phosphate  (cytosol_0)
   Genes: (PN96_RS10225 or PN96_RS10225_CDS_1) or PN96_RS16885

322. Phosphatidylglycerol synthase (n-C12:0) (rxn09108_c0), EC 2.7.8.5
   CDP 1 2 didodecanoylglycerol + Glycerol 3 phosphate <-> CMP + Phosphatidylglycerophosphate_didodecanoyl  (cytosol_0)
   Genes: PN96_RS04035 or PN96_RS04035_CDS_1

323. phosphatidylglycerol phosphate phosphatase (n-C14:0) (rxn09101_c0), EC 3.1.3.27
   H2O + Phosphatidylglycerophosphate_didodecanoyl -> Phosphatidylglycerol_didodecanoyl + H plus + Phosphate  (cytosol_0)
   Genes: (PN96_RS10225_CDS_1 or PN96_RS10225) or PN96_RS16885

324. Phosphatidylglycerol synthase (n-C16:1) (rxn09112_c0), EC 2.7.8.5
   CDP 1 2 dihexadec 9 enoylglycerol + Glycerol 3 phosphate <-> CMP + Phosphatidylglycerophosphate dihexadec 9 enoyl  (cytosol_0)
   Genes: PN96_RS04035_CDS_1 or PN96_RS04035

325. phosphatidylglycerol phosphate phosphatase (n-C16:1) (rxn09105_c0), EC 3.1.3.27
   H2O + Phosphatidylglycerophosphate dihexadec 9 enoyl -> H plus + Phosphatidylglycerol dihexadec 9 enoyl + Phosphate  (cytosol_0)
   Genes: (PN96_RS10225 or PN96_RS10225_CDS_1) or PN96_RS16885

326. fatty-acid--CoA ligase (hexadecenoate), peroxisomal (rxn09450_c0)
   CoA + ATP + hexadecenoate -> PPi + AMP + Hexadecenoyl_CoA  (cytosol_0)
   Genes: PN96_RS09285 or PN96_RS11725 or PN96_RS05270_CDS_1 or PN96_RS03940 or PN96_RS19165 or PN96_RS05270 or PN96_RS01825 or PN96_RS21380

327. rxn03467 (rxn03467_c0), EC 3.2.1.18
   GT1b + H2O <-> Neu5Ac + GD1b  (cytosol_0)
   Genes: PN96_RS23185

328. rxn06752 (rxn06752_c0), EC 3.2.1.18
   H2O + GM2 <-> Neu5Ac + GA2  (cytosol_0)
   Genes: PN96_RS23185

329. rxn06394 (rxn06394_c0), EC 3.2.1.18
   Neu5Ac + LacCer <-> H2O + GM3  (cytosol_0)
   Genes: PN96_RS23185

330. rxn06760 (rxn06760_c0), EC 3.2.1.18
   GM1 + Neu5Ac <-> GD1a + H2O  (cytosol_0)
   Genes: PN96_RS23185

331. Acylneuraminyl hydrolase (rxn03465_c0), EC 3.2.1.18
   Neu5Ac + GT1b <-> H2O + GQ1  (cytosol_0)
   Genes: PN96_RS23185

332. Gal beta1 3GalNAc beta1 4Gal beta1 4Glc beta1 1Cer galactohydrolase (rxn03462_c0), EC 3.2.1.23
   GA1 + H2O <-> Galactose + GA2  (cytosol_0)
   Genes: PN96_RS16165

333. Lactose galactohydrolase (rxn00816_c0), EC 3.2.1.108, 3.2.1.23
   H2O + LACT <-> Galactose + D_Glucose  (cytosol_0)
   Genes: PN96_RS16165 or PN96_RS16165

334. D glucose aldose ketose isomerase (rxn00223_c0), EC 5.3.1.5
   D_Glucose <-> D_Fructose  (cytosol_0)
   Genes: PN96_RS15130 or PN96_RS15130_CDS_1

335. beta-glucosidase (methyl-alpha-D-glucoside) (rxn09978_c0), EC 3.2.1.21
   H2O + alpha Methyl D glucoside <-> Methanol + D_Glucose  (cytosol_0)
   Genes: PN96_RS23185

336. methanol hydrogen peroxide oxidoreductase (rxn00427_c0), EC 1.11.1.21, 1.11.1.6, 1.11.1.7
   Methanol + H2O2 <-> 2 H2O + Formaldehyde  (cytosol_0)
   Genes: (PN96_RS16120 or PN96_RS04070_CDS_1 or PN96_RS21625 or PN96_RS20240) or (PN96_RS20240 or PN96_RS10740_CDS_1 or PN96_RS21625 or PN96_RS16120)

337. 2 dehydropantoate formaldehyde lyase 3 methyl 2 oxobutanoate forming (rxn00905_c0), EC 2.1.2.11, 4.1.2.12
   2_Dehydropantoate <-> 3 Methyl 2 oxobutanoate + Formaldehyde  (cytosol_0)
   Genes: PN96_RS00180

338. beta-glucosidase (rxn09979_c0), EC 3.2.1.21
   beta_Methylglucoside + H2O <-> Methanol + D_Glucose  (cytosol_0)
   Genes: PN96_RS23185

339. Amylomaltase (maltohexaose) (rxn08129_c0), EC 2.4.1.25
   Maltohexaose + Maltose <-> D_Glucose + Maltoheptaose  (cytosol_0)
   Genes: PN96_RS15815

340. fatty-acid--CoA ligase (octadecenoate) (rxn09448_c0)
   CoA + ATP + octadecenoate -> PPi + AMP + Octadecenoyl_CoA  (cytosol_0)
   Genes: PN96_RS09285 or PN96_RS03940 or PN96_RS11725 or PN96_RS05270_CDS_1 or PN96_RS19165 or PN96_RS05270 or PN96_RS21380 or PN96_RS01825

341. isoheptadecanoyl-CDPdiacylglycerol-serine O-phosphatidyltransferase (rxn10226_c0), EC 2.7.8.8
   L_Serine + CDP 1 2 diisoheptadecanoylglycerol -> Diisoheptadecanoylphosphatidylserine + 2 H plus + CMP  (cytosol_0)
   Genes: PN96_RS00040

342. 4-Hydroxy-L-glutamate:2-oxoglutarate aminotransferase (rxn02339_c0), EC 2.6.1.23
   2_Oxoglutarate + 4 Hydroxy L glutamate <-> 4 Hydroxy 2 oxoglutarate + L_Glutamate  (cytosol_0)
   Genes: PN96_RS04245 or PN96_RS16310 or PN96_RS19770 or PN96_RS23210 or PN96_RS09035 or PN96_RS20755

343. 2-Methyl-3-oxopropanoate:NAD+ oxidoreductase (CoA-propanoylating) (rxn00671_c0), EC 1.2.1.27
   CoA + 3 Oxo 2 methylpropanoate + NAD <-> NADH + CO2 + Propionyl_CoA  (cytosol_0)
   Genes: PN96_RS04860 or (PN96_RS19315 or PN96_RS16020 or PN96_RS21755)

344. isopentadecanoyl-CDPdiacylglycerol-serine O-phosphatidyltransferase (rxn10229_c0), EC 2.7.8.8
   L_Serine + CDP 1 2 diisopentadecanoylglycerol -> Diisopentadecanoylphosphatidylserine + 2 H plus + CMP  (cytosol_0)
   Genes: PN96_RS00040

345. S-prenyl-L-cysteine:oxygen oxidoreductase (rxn05089_c0), EC 1.8.3.5
   H2O + O2 + Prenyl L cysteine <-> Prenal + H2O2 + L_Cysteine  (cytosol_0)
   Genes: PN96_RS17475_CDS_1

346. 6 phospho beta D glucosyl 1 4 D glucose 6 phosphoglucohydrolase (rxn00608_c0), EC 3.2.1.86
   H2O + cellobiose 6 phoshate -> D glucose 6 phosphate + D_Glucose  (cytosol_0)
   Genes: (PN96_RS08795_CDS_1 or PN96_RS17925_CDS_1 or PN96_RS06625 or PN96_RS19720 or PN96_RS17915 or PN96_RS08795 or PN96_RS17915_CDS_1 or PN96_RS17925) or (PN96_RS17925 or PN96_RS08795 or PN96_RS17915_CDS_1 or PN96_RS17915 or PN96_RS06625 or PN96_RS08795_CDS_1 or PN96_RS17925_CDS_1 or PN96_RS19720)

347. diacylglycerol kinase (n-C12:0) (rxn08294_c0), EC 2.7.1.107
   1 2 Diacyl sn glycerol didodecanoyl + ATP <-> ADP + 1 2 didodecanoyl sn glycerol 3 phosphate  (cytosol_0)
   Genes: PN96_RS12560 or PN96_RS18075 or PN96_RS18075_CDS_1 or PN96_RS12560_CDS_1

348. dihydroorotic acid (menaquinone-8) (rxn08336_c0), EC 1.3.3.1
   S_Dihydroorotate + Menaquinone_8 -> Menaquinol_8 + Orotate  (cytosol_0)
   Genes: PN96_RS06240_CDS_1 or PN96_RS14645_CDS_1 or PN96_RS05685

349. Malate dehydrogenase (menaquinone 8 as acceptor) (rxn08901_c0), EC 1.1.99.16
   Menaquinone_8 + L_Malate -> Menaquinol_8 + Oxaloacetate  (cytosol_0)
   Genes: PN96_RS06560 or PN96_RS19725

350. L-Lactate dehydrogenase (menaquinone) (rxn08793_c0), EC 1.1.2.3
   L_Lactate + Menaquinone_8 -> Menaquinol_8 + Pyruvate  (cytosol_0)
   Genes: PN96_RS15555 or PN96_RS17015

351. L phenylalanine tetrahydrobiopterin oxygen oxidoreductase4 hydroxylating (rxn04989_c0), EC 1.14.16.1
   O2 + Tetrahydrobiopterin + L_Phenylalanine -> 4a_Hydroxytetrahydrobiopterin + L_Tyrosine  (cytosol_0)
   Genes: PN96_RS22790

352. 4a-hydroxytetrahydrobiopterin hydro-lyase (rxn03236_c0), EC 4.2.1.96
   4a_Hydroxytetrahydrobiopterin <-> H2O + Dihydrobiopterin  (cytosol_0)
   Genes: PN96_RS22785

353. rxn07056 (rxn07056_c0), EC 3.5.1.1, 3.5.1.12, 3.5.1.19
   H2O + Amide <-> NH3 + Carboxylic_acid  (cytosol_0)
   Genes: (PN96_RS15785 or PN96_RS15000 or PN96_RS15000_CDS_1 or PN96_RS15715) or (PN96_RS05085 or PN96_RS05085_CDS_1)

354. Biotin synthase (rxn08180_c0), EC 2.8.1.6
   Dethiobiotin + S + S Adenosyl L methionine -> H plus + BIOT + 5_Deoxyadenosine + L_Methionine  (cytosol_0)
   Genes: PN96_RS08015

355. FACOAL160(ISO) (rxn05250_c0), EC 6.2.1.3
   CoA + fa6 + ATP -> PPi + AMP + fa6coa  (cytosol_0)
   Genes: PN96_RS11725 or PN96_RS05270_CDS_1 or PN96_RS03940 or PN96_RS09285 or PN96_RS01825 or PN96_RS21380 or PN96_RS05270 or PN96_RS19165

356. anteisoheptadecanoyl-lipoteichoic acid synthesis (n=24), linked, N-acetylglucosamine substituted (rxn10311_c0), EC 2.7.8.-
   24 UDP N acetylglucosamine + Anteisoheptadecanoyllipoteichoic acid n24 linked unsubstituted <-> 24 UDP + Anteisoheptadecanoyllipoteichoic acid n24 linked N acetyl D glucosamine  (cytosol_0)
   Genes: PN96_RS12495

357. carbamate hydro-lyase (rxn05063_c0), EC 4.2.1.104
   Cyanate + H2O -> Carbamate  (cytosol_0)
   Genes: PN96_RS05305_CDS_1 or PN96_RS16045_CDS_1

358. DNA replication (rxn13783_c0)
   -> DNA_replication  (cytosol_0)
   Genes: unknown gene and (PN96_RS13495 or PN96_RS13495_CDS_1) and PN96_RS10040 and PN96_RS11490 and PN96_RS04135 and unknown genes and (PN96_RS06105_CDS_1 or PN96_RS09615) and PN96_RS03585 and unknown gene and (PN96_RS11615 or PN96_RS11615_CDS_1) and PN96_RS13490 and PN96_RS03015 and PN96_RS13910 and (PN96_RS08415_CDS_1 or PN96_RS08415) and PN96_RS02375 and PN96_RS11485 and PN96_RS12180 and PN96_RS13480 and (PN96_RS00305 or PN96_RS00305_CDS_1) and unknown genes

359. O-Succinylbenzoyl-CoA 1,4-dihydroxy-2-naphthoate-lyase (rxn02898_c0), EC 4.1.3.36
   Succinylbenzoyl_CoA -> CoA + 1 4 Dihydroxy 2 naphthoate  (cytosol_0)
   Genes: PN96_RS09015 or (PN96_RS19280_CDS_1 or PN96_RS21785_CDS_1 or PN96_RS19280 or PN96_RS21785)